Reactions with no subsystem in Corynebacterium efficiens YS 314
Subsystem of EMBL GEMs Corynebacterium efficiens YS 314, a genome-scale metabolic model of Corynebacterium efficiens YS 314. It holds 12 reactions and 10 genes.

1. Arsenate reductase (thioredoxin), EC 1.20.4.4
   Arsenate + Reduced thioredoxin -> Arsenite + H2O + Oxidized thioredoxin  (cytosol)
   Genes: WP_006769433.1

2. CYSS2, EC 2.5.1.47
   O-Acetyl-L-serine + Thiosulfate -> Acetate + S-Sulfo-L-cysteine  (cytosol)
   Genes: WP_006769381.1

3. 3 hydroxyacyl CoA dehydratase  3 hydroxydodecanoyl CoA
   (S)-3-Hydroxydodecanoyl-CoA <-> H2O + Trans Dodec 2 enoyl CoA  (cytosol)
   Genes: WP_006768855.1 or WP_006769649.1

4. NAD(P)H-flavin oxidoreductase, EC 1.5.1.39
   Reduced FMN + NADP+ -> FMN + H+ + NADPH  (cytosol)

5. 3 hydroxyacyl CoA dehydrogenase  acetoacetyl CoA
   Acetoacetyl-CoA + H+ + NADH <-> NAD+ + S 3 Hydroxybutyryl CoA  (cytosol)
   Genes: WP_006769599.1 or WP_011074927.1

6. 3 hydroxyacyl CoA dehydratase  3 hydroxybutanoyl CoA
   S 3 Hydroxybutyryl CoA <-> Crotonoyl-CoA + H2O  (cytosol)
   Genes: WP_006768855.1 or WP_006769649.1

7. Acetohydroxy acid isomeroreductase, EC 1.1.1.86
   (S)-2-Acetolactate + H+ + NADPH -> (R)-2,3-Dihydroxy-3-methylbutanoate + NADP+  (cytosol)
   Genes: WP_006769331.1

8. 3-ketoacyl-CoA thiolase, EC 2.3.1.9
   3-Oxodecanoyl-CoA + CoA -> Acetyl-CoA + Octanoyl-CoA (n-C8:0CoA)  (cytosol)

9. Nicotinate phosphoribosyltransferase
   Nicotinate D-ribonucleotide + Diphosphate <-> H+ + Nicotinate + 5-Phospho-alpha-D-ribose 1-diphosphate  (cytosol)
   Genes: WP_011075909.1

10. Phosphoglycerate mutase, EC 5.4.2.12
   3-Phospho-D-glycerate <-> D-Glycerate 2-phosphate  (cytosol)
   Genes: WP_006768259.1

11. PPGKr, EC 3.1.3.9
   D-Glucose 6-phosphate + H2O -> D-Glucose + Phosphate  (cytosol)
   Genes: WP_006767800.1

12. Biomass reaction
   0.000215957 10-Formyltetrahydrofolate + 0.497466 L-Alanine + 0.000215957 S-Adenosyl-L-methionine + 0.286451 L-Arginine + 0.233442 L-Asparagine + 0.233442 L-Aspartate + 52.4155 ATP + 0.00504062 Calcium + 0.00504062 Chloride + 0.000557809 CoA + 9.68419e-05 Co2+ + 0.129292 CTP + 0.000686609 Cu2+ + 0.0886878 L-Cysteine + 0.0253397 DATP + 0.0261638 DCTP + 0.0261638 DGTP + 0.0253397 DTTP + 0.000215957 FAD + 0.00650293 Fe2+ + 0.00756142 Fe3+ + 0.254849 L-Glutamine + 0.254849 L-Glutamate + 0.59329 Glycine + 0.208303 GTP + 47.0666 H2O + 0.0917461 L-Histidine + 0.281354 L-Isoleucine + 0.189029 Potassium + 0.436303 L-Leucine + 0.332324 L-Lysine + 0.148832 L-Methionine + 0.00840103 Magnesium + 0.000215957 5,10-Methylenetetrahydrofolate + 0.000669178 Mn2+ + 9.68419e-05 Menaquinol 8 + 0.00177318 NAD+ + 0.000432883 NADP+ + 0.179414 L-Phenylalanine + 0.214074 L-Proline + 0.000215957 Pyridoxal 5'-phosphate + 0.000215957 Riboflavin + 0.208977 L-Serine + 0.004201 Sulfate + 0.000215957 5,6,7,8-Tetrahydrofolate + 0.000215957 Thiamine diphosphate + 0.245675 L-Threonine + 0.0550478 L-Tryptophan + 0.133541 L-Tyrosine + 0.0968419 Undecaprenyl-diphospho-N-acetylmuramoyl-(N-acetylglucosamine)-L-ala-D-glu-meso-2,6-diaminopimeloyl-D-ala-D-ala + 0.139553 UTP + 0.409798 L-Valine + 0.000330231 Zinc -> 52.2462 ADP + 52.2462 H+ + 52.242 Phosphate + 0.749462 Diphosphate  (cytosol)